Nitrogen metabolism in an organism or community that the file does not name
Subsystem of bin27.fa_assembly.RAST.mdl (vicru93/Community-scale-metabolic-modelling-in-AD), a genome-scale metabolic model of an organism or community that the file does not name. It holds 3 reactions and 12 genes.
The model file names no subsystems; reactions are grouped by the subsystem or pathway that their identifiers have in BiGG, VMH, KEGG or MetaCyc, so a group may be only a fragment of its pathway.

1. ammonia:NAD+ oxidoreductase (rxn00109_c0), EC 1.7.1.10, 1.7.99.1
   H2O + NAD + NH3 ⇌ NADH + 2 H+ + Hydroxylamine  (cytosol)
   Genes: bin27.fa_assembly.RAST.CDS.603 and bin27.fa_assembly.RAST.CDS.603_mRNA

2. reduced ferredoxin:dinitrogen oxidoreductase (ATP-hydrolysing) (rxn06874_c0), EC 1.18.6.1
   16 H2O + 16 ATP + N2 + 8 Reducedferredoxin → 16 ADP + 16 Phosphate + 2 NH3 + 6 H+ + 8 Oxidizedferredoxin + H2  (cytosol)
   Genes: bin27.fa_assembly.RAST.CDS.2882 and bin27.fa_assembly.RAST.CDS.573_mRNA and bin27.fa_assembly.RAST.CDS.828_mRNA and bin27.fa_assembly.RAST.CDS.574 and bin27.fa_assembly.RAST.CDS.577 and bin27.fa_assembly.RAST.CDS.828 and bin27.fa_assembly.RAST.CDS.2882_mRNA and bin27.fa_assembly.RAST.CDS.574_mRNA and bin27.fa_assembly.RAST.CDS.573 and bin27.fa_assembly.RAST.CDS.577_mRNA

3. carbamate hydro-lyase (rxn05064_c0), EC 4.2.1.104, 3.5.1.110
   2 H+ + Carbamate → CO2 + NH3  (cytosol)